One subsystem of 37734.92 (emmamglass/PATHGENN), a genome-scale metabolic model of Enterococcus casseliflavus: 3 reactions and 11 genes.
The model file names no subsystems; reactions are grouped by the subsystem or pathway that their identifiers have in BiGG, VMH, KEGG or MetaCyc, so a group may be only a fragment of its pathway.
Identifiers like ecas:ECBG_01553 are KEGG genes, often of other species, which seem to stand in for this genome's matching genes.

1. D-fructose-6-phosphate D-erythrose-4-phosphate-lyase (adding phosphate, acetyl-phosphate-forming), EC 4.1.2.22
   6-O-phosphonato-beta-D-fructofuranose + Phosphate -> Acetylphosphate + D-Erythrose4-phosphate + H2O  (cytosol)
   Genes: ecas:ECBG_01553

2. Sedoheptulose 1,7-Bisphosphate D-Glyceraldehyde-3-Phosphate-Lyase, EC 4.1.2.-, 4.1.2.13
   Glycerone-phosphate + D-Erythrose4-phosphate <-> Sedoheptulose 1,7-bisphosphate  (cytosol)
   Genes: ecas:ECBG_00324 or ega:AL523_09195 or ecas:ECBG_02576 or ecas:ECBG_02364

3. Transketolase, Putative, EC 2.2.1.1
   D-fructose-6-phosphate + Glyceraldehyde3-phosphate <-> D-Xylulose5-phosphate + D-Erythrose4-phosphate  (cytosol)
   Genes: ega:AL523_07815 or ega:AL523_05350 or ega:AL523_05345 or ega:AL523_07810 or ecas:ECBG_01039 or apv:Apar_0129

Subsystem: Carbon fixation in photosynthetic organisms